NAD phosphorylation and transhydrogenation in Isoalcanivorax pacificus
Subsystem of Alcanivorax-pacificus (paromita98/RECONSTRUCTION-OF-GENOME-SCALE-METABOLIC-MODEL), a genome-scale metabolic model of Isoalcanivorax pacificus. It holds 8 reactions and 3 genes.

1. ATP:NAD+ 2'-phosphotransferase, EC 2.7.1.23
   ATP + NAD => H+ + ADP + NADP  (cytosol)
   Genes: NZ_CP004387_1_2278804_2277947

2. NAD(P) transhydrogenase (periplasm), EC 7.1.1.1, 1.6.1.5
   NADH [cytosol] + NADP [cytosol] + 2 H+ [extracellular space] => 2 H+ [cytosol] + NAD [cytosol] + NADPH [cytosol]
   Genes: NZ_CP004387_1_2042121_2040784 and NZ_CP004387_1_2043608_2042487

3. NAD kinase (GTP), EC 2.7.1.23
   NAD + GTP => H+ + NADP + GDP  (cytosol)
   Genes: NZ_CP004387_1_2278804_2277947

4. NAD kinase (dATP), EC 2.7.1.23
   NAD + dATP => H+ + NADP + dADP  (cytosol)
   Genes: NZ_CP004387_1_2278804_2277947

5. NAD kinase (dGTP), EC 2.7.1.23
   NAD + dGTP => H+ + NADP + dGDP  (cytosol)
   Genes: NZ_CP004387_1_2278804_2277947

6. NAD kinase (dCTP), EC 2.7.1.23
   NAD + dCTP => H+ + NADP + dCDP  (cytosol)
   Genes: NZ_CP004387_1_2278804_2277947

7. NAD kinase (dTTP), EC 2.7.1.23
   NAD + TTP => H+ + NADP + dTDP  (cytosol)
   Genes: NZ_CP004387_1_2278804_2277947

8. TRANS-RXN0-277.cp, EC 7.1.1.1, 1.6.1.5
   NADH [cytosol] + NADP [cytosol] + H+ [extracellular space] => H+ [cytosol] + NAD [cytosol] + NADPH [cytosol]
   Genes: NZ_CP004387_1_2042121_2040784 and NZ_CP004387_1_2043608_2042487